iCN718 strain model 470.1865: One carbon pool by folate
Organism: Acinetobacter baumannii strain 470.1865
9 reactions and 7 genes.

1. Methylenetetrahydrofolate dehydrogenase (NADP) (MTHFD), EC 1.5.1.5
   5,10-Methylenetetrahydrofolate + NADP+ <=> 5,10-Methenyltetrahydrofolate + NADPH  (cytosol)
   Genes: ABAYE0812

2. Methenyltetrahydrofolate cyclohydrolase (MTHFC), EC 1.5.1.15, 3.5.4.9
   H2O + 5,10-Methenyltetrahydrofolate => 10-Formyltetrahydrofolate + H+  (cytosol)
   Genes: ABAYE0812

3. Methenyltetrahydrofolate cyclohydrolase (MTHFC_1), EC 1.5.1.15, 3.5.4.9
   H2O + 5,10-Methenyltetrahydrofolate <=> 10-Formyltetrahydrofolate  (cytosol)
   Genes: ABAYE0812

4. Formyltetrahydrofolate deformylase (FTHFD), EC 3.5.1.10
   10-Formyltetrahydrofolate + H2O => Formate + H+ + 5,6,7,8-Tetrahydrofolate  (cytosol)
   Genes: ABAYE3322

5. Dihydrofolate reductase (DHFR), EC 1.5.1.3
   7,8-Dihydrofolate + H+ + NADPH <=> NADP+ + 5,6,7,8-Tetrahydrofolate  (cytosol)
   Genes: ABAYE3315 or ABAYE3644

6. 5 10 methylenetetrahydrofolatereductase  NADPH (MTHFR3), EC 1.5.1.20
   2 H+ + 5,10-Methylenetetrahydrofolate + NADPH => 5-Methyltetrahydrofolate + NADP+  (cytosol)
   Genes: ABAYE1141 or ABAYE1792

7. 5,10-methylenetetrahydrofolate reductase (NADH) (MTHFR2), EC 1.5.1.20
   2 H+ + 5,10-Methylenetetrahydrofolate + NADH <=> 5-Methyltetrahydrofolate + NAD+  (cytosol)
   Genes: ABAYE1141 or ABAYE1792

8. Thymidylate synthase (TMDS), EC 2.1.1.45
   DUMP C9H11N2O8P + 5,10-Methylenetetrahydrofolate => 7,8-Dihydrofolate + DTMP C10H13N2O8P  (cytosol)
   Genes: ABAYE3314

9. Dihydrofolate reductase (NAD+) (DHFR2i), EC 1.5.1.3
   7,8-Dihydrofolate + H+ + NADH => NAD+ + 5,6,7,8-Tetrahydrofolate  (cytosol)
   Genes: ABAYE3315 or ABAYE3644